methylaspartate cycle in Brevibacterium linens
Subsystem of Brevibacterium_linens_Metacyc (JunGeng/Microbiota-D3), a genome-scale metabolic model of Brevibacterium linens. It holds 9 reactions and 11 genes.

- L-glutamate + NAD+ + H2O -> 2-oxoglutarate + ammonium + NADH + H+ in the system. glutamate dehydrogenase (NAD-dependent);NAD-dependent glutamate dehydrogenase (EC 1.4.1.2), encoded by WP_062861952.1.
- NADP+ + D-threo-isocitrate <-> 2-oxoglutarate + CO2 + NADPH in the system. isocitrate dehydrogenase;NADP-dependent isocitrate dehydrogenase;NADP+-dependent isocitrate dehydrogenase (EC 1.1.1.42), encoded by WP_062861510.1.
- (S)-malate <-> fumarate + H2O in the system. fumarase;fumarate hydratase;fumarase C;fumarase A;fumarase B (EC 4.2.1.2), encoded by WP_062861440.1.
- acetyl-CoA + oxaloacetate + H2O -> citrate + CoA + H+ in the system. citrate synthase (EC 2.3.3.16, 2.3.3.1), encoded by WP_039210573.1 or WP_062861260.1.
- citrate <-> cis-aconitate + H2O in the system. citrate hydro-lyase;citrate dehydratase;citrate hydro-lyase (cis-aconitate-forming);aconitase;aconitate hydratase;Cytoplasmic aconitate hydratase, encoded by WP_062860973.1 or WP_062861796.1.
- cis-aconitate + H2O <-> D-threo-isocitrate in the system. D-threo-isocitrate hydro-lyase (cis-aconitate-forming);aconitate hydratase;aconitase, encoded by WP_062860973.1 or WP_062861796.1.
- ETR-Quinones + succinate -> ETR-Quinols + fumarate in the system. succinate dehydrogenase (quinone) (EC 1.3.5.1), encoded by WP_062862060.1.
- ATP + hydrogencarbonate + propanoyl-CoA <-> ADP + (S)-methylmalonyl-CoA + H+ + phosphate in the system. propionyl-CoA carboxylase;propionyl CoA carboxylase (EC 6.4.1.3), encoded by WP_062861217.1.
- ATP + CoA + succinate <-> ADP + phosphate + succinyl-CoA in the system. succinyl-CoA synthetase (ADP-forming);succinate-CoA ligase;Succinyl-CoA ligase;succinyl-CoA ligase (EC 6.2.1.5), encoded by WP_039209737.1 or WP_062862054.1.